Carotenoid biosynthesis in an organism or community that the file does not name
Subsystem of S17_minglc_871_04-11-2021 (andreas-wagner-uzh/community-assembly-2022), a genome-scale metabolic model of an organism or community that the file does not name. It holds 3 reactions.
The model file names no subsystems; reactions are grouped by the subsystem or pathway that their identifiers have in BiGG, VMH, KEGG or MetaCyc, so a group may be only a fragment of its pathway.

reaction | equation | compartment | EC | gene rule | PMID
violaxanthin:ascorbate oxidoreductase | L-Ascorbate + Violaxanthin => H2O + Dehydroascorbate + Antheraxanthin | cytosol | - | - | -
antheraxanthin:ascorbate oxidoreductase | L-Ascorbate + Antheraxanthin => H2O + Dehydroascorbate + Zeaxanthin | cytosol | - | - | -
rxn03646 | Lycopene => gamma-Carotene | cytosol | - | - | -